MetaCyc:glucose and glucose-1-phosphate degradation in an organism or community that the file does not name
Subsystem of Model Exported from COBRA Toolbox (emilpaulitz/PCM), a genome-scale metabolic model of an organism or community that the file does not name. It holds 5 reactions and 1 gene.

- H2O, water + D-Glucono-1,5-lactone -> D-Gluconic acid in the chloroplast. D-glucono-1,5-lactone lactonohydrolase, no gene assigned. Evidence and GPR from Uniprot or BRENDA
- beta-D-glucose 6-phosphate -> Glucose 1-phosphate in the chloroplast. Phosphoglucomutase (EC 5.4.2.2), encoded by ATJea_5G50700.
- Glucose 1-phosphate -> beta-D-glucose 6-phosphate in the chloroplast. Phosphoglucomutase (reversible) (EC 5.4.2.2), encoded by ATJea_5G50700.
- 2 H+, proton + Glucose 1-phosphate -> D-Glucose 6-phosphate in the chloroplast. alpha-D-glucose 1,6-phosphomutase (EC 5.4.2.2), encoded by ATJea_5G50700.
- D-Glucose 6-phosphate -> 2 H+, proton + Glucose 1-phosphate in the chloroplast. alpha-D-glucose 1,6-phosphomutase (reversible) (EC 5.4.2.2), encoded by ATJea_5G50700.